AGORA2 Streptococcus infantis X: CoA synthesis
Organism: Streptococcus infantis X
9 reactions and 9 genes.

reaction | equation | compartment | EC | gene rule | PMID
2DHPL: 2 dehydropantoate formaldehyde lyase 3 methyl 2 oxobutanoate forming | 2-Dehydropantoate ⇌ 3-methyl-2-oxobutanoate + formaldehyde | cytosol | - | HMPREF1124_RS09380 | -
ACPS1: acyl-carrier protein synthase | apoprotein + Coenzyme A → acyl carrier protein + proton + adenosine 3,5-bismonophosphate(4-) | cytosol | 2.7.8.7 | HMPREF1124_RS10640 | -
DPRr: 2 dehydropantoate 2 reductase | 2-Dehydropantoate + proton + Nicotinamide adenine dinucleotide phosphate - reduced ⇌ Nicotinamide adenine dinucleotide phosphate + (R)-Pantoate | cytosol | 1.1.1.169 | WP_006151689.1 or HMPREF1124_RS04300 | -
PNTK: Pantothenate Kinase | ATP + (R)-Pantothenate → D-4-Phosphopantothenate + ADP + proton | cytosol | 2.7.1.33 | 997830.4.1710_7.peg | -
r0671: (R)-4-Phosphopantothenate:L-Cysteine Ligase Ec:6.3.2.5 | D-4-Phosphopantothenate + CTP + L-cysteine → N-((R)-4-Phosphopantothenoyl)-L-cysteine + CMP + proton + Diphosphate | cytosol | 6.3.2.5 | 997830.4.864.peg | -
PPCDC: Phosphopantothenoylcysteine Decarboxylase | N-((R)-4-Phosphopantothenoyl)-L-cysteine + proton → Carbon dioxide + Pantetheine 4-phosphate | cytosol | 4.1.1.36 | 997830.4.865.peg | -
PTPAT: Phosphopantetheine Adenylyltransferase (Ec 2.7.7.3) | ATP + proton + Pantetheine 4-phosphate → Dephospho-CoA + Diphosphate | cytosol | - | 997830.4.49_15.peg | -
DPCOAK: Dephospho Coenzyme A Kinase | ATP + Dephospho-CoA → ADP + Coenzyme A + proton | cytosol | 2.7.1.24 | 997830.4.659_12.peg | -
r0578: ATP:Pantothenate 4-Phosphotransferase | ATP + pantetheine ⇌ ADP + proton + Pantetheine 4-phosphate | cytosol | 2.7.1.33 | 997830.4.1710_7.peg | -